Lysine degradation in Pseudomonas aeruginosa PAO1
Subsystem of Pseudomonas_aeruginosa_PAO1_SEED_model (cdanielmachado/carveme_paper), a genome-scale metabolic model of Pseudomonas aeruginosa PAO1. It holds 13 reactions and 20 genes.
The model file names no subsystems; reactions are grouped by the subsystem or pathway that their identifiers have in BiGG, VMH, KEGG or MetaCyc, so a group may be only a fragment of its pathway.

- H2O + NAD + 5-Oxopentanoate → NADH + 2 H+ + Glutarate in the cytosol_0. glutarate-semialdehyde:NAD+ oxidoreductase (EC 1.2.1.20), encoded by gabD.
- 2-Oxo-6-aminocaproate → H2O + H+ + delta1-Piperideine-2-carboxylate in the cytosol_0. 6-Amino-2-oxohexanoate cyclation, encoded by unknown gene.
- NADP + L-Pipecolate ⇌ NADPH + 2 H+ + delta1-Piperideine-2-carboxylate in the cytosol_0. L-Pipecolate:NADP+ 2-oxidoreductase (EC 1.5.1.1, 1.5.1.21), encoded by PA1252.
- NAD + L-Pipecolate ⇌ NADH + 2 H+ + delta1-Piperideine-2-carboxylate in the cytosol_0. L-Pipecolate:NAD+ 2-oxidoreductase (EC 1.5.1.1, 1.5.1.21), encoded by PA1252.
- O2 + L-Pipecolate → H2O2 + H+ + delta1-Piperideine-6-L-carboxylate in the cytosol_0. L-Pipecolate:oxygen 1,6-oxidoreductase (EC 1.5.3.7), encoded by PA1028.
- NADH + H+ + Crotonyl-CoA → NAD + Butyryl-CoA in the cytosol_0. Butanoyl-CoA:(acceptor) 2,3-oxidoreductase (EC 1.3.1.44, 1.3.8.1), encoded by (PA2597 or PA1535 or PA2330 or liuA or PA2815) or (PA2552 or PA4435 or PA1631 or PA4979).
- S-Adenosyl-L-methionine + Protein lysine ⇌ S-Adenosyl-homocysteine + H+ + Protein N6-methyl-L-lysine in the cytosol_0. rxn06515 (EC 2.1.1.43, 2.1.1.59, 2.1.1.60), encoded by ubiG.
- S-Adenosyl-L-methionine + Protein N6,N6-dimethyl-L-lysine ⇌ S-Adenosyl-homocysteine + Protein N6,N6,N6-trimethyl-L-lysine in the cytosol_0. S-Adenosyl-L-methionine:cytochrome-c-L-lysine N6-methyltransferase (EC 2.1.1.43, 2.1.1.59, 2.1.1.60), encoded by ubiG.
- S-Adenosyl-L-methionine + Protein N6-methyl-L-lysine ⇌ S-Adenosyl-homocysteine + H+ + Protein N6,N6-dimethyl-L-lysine in the cytosol_0. S-Adenosyl-L-methionine:cytochrome-c-L-lysine N6-methyltransferase (EC 2.1.1.43, 2.1.1.59, 2.1.1.60), encoded by ubiG.
- H2O + 5-Aminopentanamide → NH3 + 5-Aminopentanoate in the cytosol_0. 5-Aminopentanamide amidohydrolase (EC 3.5.1.30), encoded by PA3598 or PA3598.
- H2O + NADP + Lysopine ⇌ NADPH + Pyruvate + L-Lysine + H+ in the cytosol_0. N2 D 1 carboxylethyl L lysine NADP plus oxidoreductase L lysine forming (EC 1.5.1.16), encoded by proC or proC.
- L-Lysine + H+ → CO2 + Cadaverine in the cytosol_0. L lysine carboxy lyase cadaverine forming (EC 4.1.1.18), encoded by speA or ldcA.
- L-Lysine ⇌ D-Lysine in the cytosol_0. lysine racemase (EC 5.1.1.5, 5.1.1.9), encoded by PA1737 or faoA or PA5188.

Genes: speA, ldcA, gabD, PA1252, PA1028, PA2597, PA1535, PA2330, liuA, PA2815, PA2552, PA4435, PA1631, PA4979, ubiG, PA3598, PA1737, faoA, PA5188, proC